model_updatedBiggDatabase (BioSystemsUM/bit-analysis): Reactions with no subsystem (part 3 of 5)
Organism: an organism or community that the file does not name
695 reactions and 282 genes.

reaction | equation | compartment | EC | gene rule | PMID
PMDPHT__cytop: 5aprbu c+h2o c→4r5au c+pi c | 5aprbu c 5-Amino-6-(5'-phosphoribitylamino)uracil + h2o c H2O H2O -> pi c Phosphate + 4r5au c 4-(1-D-Ribitylamino)-5-aminouracil | cytosol | 3.1.3.104 | WP_011097961 and WP_012382464 | -
RBFSa__cytop: 4r5au c+db4p c→dmlz c+2.0h2o c+pi c | db4p c 3,4-dihydroxy-2-butanone 4-phosphate + 4r5au c 4-(1-D-Ribitylamino)-5-aminouracil -> pi c Phosphate + dmlz c 6,7-Dimethyl-8-(1-D-ribityl)lumazine + 2 h2o c H2O H2O | cytosol | 2.5.1.78, 2.5.1.9 | WP_011097961 and WP_012382464 | -
RBFSb__cytop: 2.0dmlz c→4r5au c+ribflv c | 2 dmlz c 6,7-Dimethyl-8-(1-D-ribityl)lumazine -> ribflv c Riboflavin C17H20N4O6 + 4r5au c 4-(1-D-Ribitylamino)-5-aminouracil | cytosol | 2.5.1.9 | WP_011097961 and WP_012382464 | -
5HBZIDS__cytop: ribflv c→5hbzid c+unknown rbfdeg c | ribflv c Riboflavin C17H20N4O6 -> 5hbzid c 5-hydroxybenzimidazole + unknown rbfdeg c Unknown riboflavin degradation product | cytosol | - | - | -
5HBZIDMT__cytop: 2.0amet c+nadph c+5hbzid c→2.0ahcys c+dmbzid c+h c+h2o c+nadp c | nadph c Nicotinamide adenine dinucleotide phosphate - reduced + 5hbzid c 5-hydroxybenzimidazole + 2 amet c S-Adenosyl-L-methionine -> 2 ahcys c S-Adenosyl-L-homocysteine + h c H+ + nadp c Nicotinamide adenine dinucleotide phosphate + h2o c H2O H2O + dmbzid c 5,6-Dimethylbenzimidazole | cytosol | - | - | -
AHCi__cytop: ahcys c+h2o c⇌adn c+hcys L c | ahcys c S-Adenosyl-L-homocysteine + h2o c H2O H2O <-> hcys L c L-Homocysteine + adn c Adenosine | cytosol | 3.3.1.1 | WP_004087921 | -
ADNK1__cytop: adn c+atp c→adp c+amp c+h c | adn c Adenosine + atp c ATP C10H12N5O13P3 -> amp c AMP C10H12N5O7P + adp c ADP C10H12N5O10P2 + h c H+ | cytosol | 2.7.1.20, 2.7.1.74 | WP_004089324 | -
SECS__cytop: h c+nadh c+2tcc c→nad c+sec c | h c H+ + nadh c Nicotinamide adenine dinucleotide - reduced + 2tcc c 2-(sulfomethyl)thiazolidine-4-carboxylic acid -> sec c Sulfoethylcysteine + nad c Nicotinamide adenine dinucleotide | cytosol | - | - | -
LHIST__cytop: h2o c+nad c+htdol L c→2.0h c+his L c+nadh c | nad c Nicotinamide adenine dinucleotide + htdol L c L-Histidinal + h2o c H2O H2O -> 2 h c H+ + nadh c Nicotinamide adenine dinucleotide - reduced + his L c L-Histidine | cytosol | - | WP_004090471 | -
6MHACPA__cytop: h c+malACP c+6mhACP c→ACP c+co2 c+8m3oxACP c | 6mhACP c 6-methyl-heptanoyl-ACP + h c H+ + malACP c Malonyl-[acyl-carrier protein] -> co2 c CO2 CO2 + ACP c Acyl carrier protein + 8m3oxACP c 8-methyl-3-oxo-nonanoyl-ACP | cytosol | - | WP_011097568 and WP_004088333 | -
GLUSy__cytop: akg c+gln L c+h c+nadph c→2.0glu L c+nadp c | akg c 2-Oxoglutarate + h c H+ + nadph c Nicotinamide adenine dinucleotide phosphate - reduced + gln L c L-Glutamine -> 2 glu L c L-Glutamate + nadp c Nicotinamide adenine dinucleotide phosphate | cytosol | 1.4.1.13 | WP_004087265 and WP_004090066 | -
GLNS__cytop: atp c+glu L c+nh4 c→adp c+gln L c+h c+pi c | glu L c L-Glutamate + atp c ATP C10H12N5O13P3 + nh4 c Ammonium -> pi c Phosphate + adp c ADP C10H12N5O10P2 + h c H+ + gln L c L-Glutamine | cytosol | 6.3.1.2 | WP_011097930 | -
GF6PTA__cytop: f6p c+gln L c→gam6p c+glu L c | f6p c D-Fructose 6-phosphate + gln L c L-Glutamine -> gam6p c D-Glucosamine 6-phosphate + glu L c L-Glutamate | cytosol | 2.6.1.16 | WP_011097633 | -
PGAMT__cytop: gam1p c⇌gam6p c | gam1p c D-Glucosamine 1-phosphate <-> gam6p c D-Glucosamine 6-phosphate | cytosol | 5.4.2.10 | WP_049767183 or WP_004085832 or WP_004089215 | -
DHFS__cytop: atp c+dhpt c+glu L c→adp c+dhf c+h c+pi c | dhpt c Dihydropteroate + glu L c L-Glutamate + atp c ATP C10H12N5O13P3 -> pi c Phosphate + adp c ADP C10H12N5O10P2 + h c H+ + dhf c 7,8-Dihydrofolate | cytosol | 6.3.2.17, 6.3.2.12 | WP_012382631 | -
DHFR__cytop: dhf c+h c+nadph c⇌nadp c+thf c | h c H+ + nadph c Nicotinamide adenine dinucleotide phosphate - reduced + dhf c 7,8-Dihydrofolate <-> nadp c Nicotinamide adenine dinucleotide phosphate + thf c 5,6,7,8-Tetrahydrofolate | cytosol | 1.5.1.3 | WP_004091032 | -
7M3ODO__cytop: h c+nadph c+7me3oxoacp c⇌nadp c+7m3hoACP c | h c H+ + nadph c Nicotinamide adenine dinucleotide phosphate - reduced + 7me3oxoacp c 7-methyl-3-oxo-octanoyl-ACP <-> 7m3hoACP c 7-methyl-3-hydroxy-octanoyl-ACP + nadp c Nicotinamide adenine dinucleotide phosphate | cytosol | - | WP_004089947 or WP_004090592 or WP_004572945 or WP_004087912 or WP_004572794 | -
7M3HOACPL__cytop: 7m3hoACP c⇌h2o c+7mto2eACP c | 7m3hoACP c 7-methyl-3-hydroxy-octanoyl-ACP <-> 7mto2eACP c 7-methyl-trans-oct-2-enoyl-ACP + h2o c H2O H2O | cytosol | - | WP_004090967 | -
ALCD2y__cytop: etoh c+nadp c⇌acald c+h c+nadph c | etoh c Ethanol + nadp c Nicotinamide adenine dinucleotide phosphate <-> acald c Acetaldehyde + h c H+ + nadph c Nicotinamide adenine dinucleotide phosphate - reduced | cytosol | 1.1.1.71, 1.1.1.1, 1.1.1.2, 1.1.1.21, 1.1.1.184 | WP_004572843 or WP_004088345 | -
ALCD2ir__cytop: acald c+h c+nadh c⇌etoh c+nad c | acald c Acetaldehyde + h c H+ + nadh c Nicotinamide adenine dinucleotide - reduced <-> etoh c Ethanol + nad c Nicotinamide adenine dinucleotide | cytosol | 1.1.1.71, 1.1.1.1 | WP_004572843 or WP_004087154 or WP_004088345 | -
UACMAMO__cytop: h2o c+2.0nad c+uacmam c→3.0h c+2.0nadh c+uacmamu c | uacmam c UDP-N-acetyl-D-mannosamine + 2 nad c Nicotinamide adenine dinucleotide + h2o c H2O H2O -> 3 h c H+ + 2 nadh c Nicotinamide adenine dinucleotide - reduced + uacmamu c UDP-N-acetyl-D-mannosaminouronate | cytosol | 1.1.1.336 | WP_004088178 or WP_072866329 | -
3OAS80__cytop: h c+hexACP c+malACP c→3ooctACP c+ACP c+co2 c | h c H+ + malACP c Malonyl-[acyl-carrier protein] + hexACP c Hexanoyl-ACP (n-C6:0ACP) -> co2 c CO2 CO2 + ACP c Acyl carrier protein + 3ooctACP c 3-Oxooctanoyl-[acyl-carrier protein] | cytosol | 2.3.1.86 | WP_011097568 or WP_004088333 | -
17M3OHO__cytop: h c+nadph c+17m3ohdACP c→nadp c+17m3hdACP c | h c H+ + nadph c Nicotinamide adenine dinucleotide phosphate - reduced + 17m3ohdACP c 17-methyl-3-oxo-hexa-decanoyl-ACP -> nadp c Nicotinamide adenine dinucleotide phosphate + 17m3hdACP c 17-methyl-3-hydroxy-hexa-decanoyl-ACP | cytosol | - | WP_004089947 or WP_004090592 or WP_004572945 or WP_004087912 or WP_004572794 | -
17M3HDEC__cytop: 17m3hdACP c→h2o c+17mthdeACP c | 17m3hdACP c 17-methyl-3-hydroxy-hexa-decanoyl-ACP -> 17mthdeACP c 17-methyl-trans-hexa-dec-2-enoyl-ACP + h2o c H2O H2O | cytosol | - | WP_004090967 | -
3OAR60__cytop: 3ohexACP c+h c+nadph c⇌3hhexACP c+nadp c | 3ohexACP c 3-Oxohexanoyl-[acyl-carrier protein] + h c H+ + nadph c Nicotinamide adenine dinucleotide phosphate - reduced <-> nadp c Nicotinamide adenine dinucleotide phosphate + 3hhexACP c (R)-3-Hydroxyhexanoyl-[acyl-carrier protein] | cytosol | 1.1.1.100, 2.3.1.86, 2.3.1.85 | WP_004089947 or WP_004090592 or WP_004572945 or WP_004087912 or WP_004572794 | -
3HAD60__cytop: 3hhexACP c→h2o c+thex2eACP c | 3hhexACP c (R)-3-Hydroxyhexanoyl-[acyl-carrier protein] -> h2o c H2O H2O + thex2eACP c Trans-Hex-2-enoyl-[acyl-carrier protein] | cytosol | 2.3.1.86, 2.3.1.85, 4.2.1.59, 4.2.1.58 | WP_004090967 | -
ME2__cytop: mal L c+nadp c→co2 c+nadph c+pyr c | nadp c Nicotinamide adenine dinucleotide phosphate + mal L c L-Malate -> nadph c Nicotinamide adenine dinucleotide phosphate - reduced + co2 c CO2 CO2 + pyr c Pyruvate | cytosol | 1.1.1.40 | WP_011097624 | -
NODOy__cytop: nadph c+2.0no c+2.0o2 c→h c+nadp c+2.0no3 c | nadph c Nicotinamide adenine dinucleotide phosphate - reduced + 2 no c Nitric oxide + 2 o2 c O2 O2 -> h c H+ + nadp c Nicotinamide adenine dinucleotide phosphate + 2 no3 c Nitrate | cytosol | 1.14.12.17 | WP_011098151 | -
F430S2__cytop: 2.0h c+nadh c+f430p1 c→nad c+f430p2 c | 2 h c H+ + nadh c Nicotinamide adenine dinucleotide - reduced + f430p1 c Coenzyme F390 precursor 1 -> nad c Nicotinamide adenine dinucleotide + f430p2 c Coenzyme F430 precursor 2 | cytosol | - | - | -
F430S3__cytop: h c+nadh c+f430p2 c→nad c+f430p3 c | h c H+ + nadh c Nicotinamide adenine dinucleotide - reduced + f430p2 c Coenzyme F430 precursor 2 -> nad c Nicotinamide adenine dinucleotide + f430p3 c Coenzyme f430 precursor 3 | cytosol | - | - | -
F430S4__cytop: f430p3 c→sf430a c | f430p3 c Coenzyme f430 precursor 3 -> sf430a c 15,17-seco-F430-17-acid | cytosol | - | - | -
IPMD__cytop: 3c2hmp c+nad c→3c4mop c+h c+nadh c | 3c2hmp c 3-Carboxy-2-hydroxy-4-methylpentanoate + nad c Nicotinamide adenine dinucleotide -> h c H+ + nadh c Nicotinamide adenine dinucleotide - reduced + 3c4mop c 3-Carboxy-4-methyl-2-oxopentanoate | cytosol | 1.1.1.85 | WP_004090276 or WP_004087531 | -
OMCDC__cytop: 3c4mop c+h c→4mop c+co2 c | h c H+ + 3c4mop c 3-Carboxy-4-methyl-2-oxopentanoate -> co2 c CO2 CO2 + 4mop c 4-Methyl-2-oxopentanoate | cytosol | 1.1.1.85 | - | -
LEUTA__cytop: akg c+leu L c⇌4mop c+glu L c | akg c 2-Oxoglutarate + leu L c L-Leucine <-> glu L c L-Glutamate + 4mop c 4-Methyl-2-oxopentanoate | cytosol | 2.6.1.6, 2.6.1.42, 2.6.1.67 | WP_004088697 | -
ACOTA__cytop: acorn c+akg c⇌acg5sa c+glu L c | akg c 2-Oxoglutarate + acorn c N2-Acetyl-L-ornithine <-> glu L c L-Glutamate + acg5sa c N-Acetyl-L-glutamate 5-semialdehyde | cytosol | 2.6.1.11 | WP_172632645 | -
TRPTA__cytop: akg c+trp L c⇌glu L c+indpyr c | akg c 2-Oxoglutarate + trp L c L-Tryptophan <-> indpyr c Indolepyruvate C11H8NO3 + glu L c L-Glutamate | cytosol | 2.6.1.27 | WP_004087643 or WP_004087872 | -
ALATA_L__cytop: akg c+ala L c⇌glu L c+pyr c | akg c 2-Oxoglutarate + ala L c L-Alanine <-> glu L c L-Glutamate + pyr c Pyruvate | cytosol | 2.6.1.2 | WP_004087643 or WP_004087872 | -
GLU5K__cytop: atp c+glu L c→adp c+glu5p c | glu L c L-Glutamate + atp c ATP C10H12N5O13P3 -> adp c ADP C10H12N5O10P2 + glu5p c L-Glutamate 5-phosphate | cytosol | 2.7.2.11 | WP_161594839 | -
G5SD2__cytop: glu5p c+h c+nadh c→glu5sa c+nad c+pi c | glu5p c L-Glutamate 5-phosphate + h c H+ + nadh c Nicotinamide adenine dinucleotide - reduced -> pi c Phosphate + nad c Nicotinamide adenine dinucleotide + glu5sa c L-Glutamate 5-semialdehyde | cytosol | 1.2.1.41 | WP_012382634 | -
LHISO__cytop: histd c+nad c→h c+nadh c+htdol L c | histd c L-Histidinol + nad c Nicotinamide adenine dinucleotide -> h c H+ + nadh c Nicotinamide adenine dinucleotide - reduced + htdol L c L-Histidinal | cytosol | - | WP_004090471 | -
5MHACC__cytop: h c+malACP c+3mehacp c→ACP c+co2 c+7me3oxoacp c | h c H+ + 3mehacp c 5-methyl-hexanoyl-ACP + malACP c Malonyl-[acyl-carrier protein] -> co2 c CO2 CO2 + ACP c Acyl carrier protein + 7me3oxoacp c 7-methyl-3-oxo-octanoyl-ACP | cytosol | - | WP_011097568 and WP_004088333 | -
3OAS80_2__cytop: h c+hexACP c+malACP c→ACP c+co2 c+3oxocACP c | h c H+ + malACP c Malonyl-[acyl-carrier protein] + hexACP c Hexanoyl-ACP (n-C6:0ACP) -> co2 c CO2 CO2 + 3oxocACP c 3-oxooctanoyl-acp + ACP c Acyl carrier protein | cytosol | - | WP_011097568 and WP_004088333 | -
NNDPR__cytop: 2.0h c+prpp c+quln c→co2 c+nicrnt c+ppi c | 2 h c H+ + prpp c 5-Phospho-alpha-D-ribose 1-diphosphate + quln c Quinolinate -> nicrnt c Nicotinate D-ribonucleotide + co2 c CO2 CO2 + ppi c Diphosphate | cytosol | 2.4.2.19 | WP_011098229 | -
11MDAMCA__cytop: h c+malACP c+11mdACP c→ACP c+co2 c+13m3otdACP c | h c H+ + malACP c Malonyl-[acyl-carrier protein] + 11mdACP c 11-methyl-dodecanoyl-ACP -> co2 c CO2 CO2 + ACP c Acyl carrier protein + 13m3otdACP c 13-methyl-3-oxo-tetra-decanoyl-ACP | cytosol | - | WP_011097568 and WP_004088333 | -
LDH_L__cytop: lac L c+nad c⇌h c+nadh c+pyr c | nad c Nicotinamide adenine dinucleotide + lac L c L-Lactate <-> h c H+ + nadh c Nicotinamide adenine dinucleotide - reduced + pyr c Pyruvate | cytosol | 1.1.1.27 | - | -
DMPPS__cytop: h c+h2mb4p c+nadh c→dmpp c+h2o c+nad c | h c H+ + nadh c Nicotinamide adenine dinucleotide - reduced + h2mb4p c 1-hydroxy-2-methyl-2-(E)-butenyl 4-diphosphate -> nad c Nicotinamide adenine dinucleotide + dmpp c Dimethylallyl diphosphate + h2o c H2O H2O | cytosol | 1.17.1.2 | WP_004088705 | -
DMATT__cytop: dmpp c+ipdp c→grdp c+ppi c | dmpp c Dimethylallyl diphosphate + ipdp c Isopentenyl diphosphate -> grdp c Geranyl diphosphate + ppi c Diphosphate | cytosol | 2.5.1.1 | WP_004087914 or WP_011098351 | -
GRTT__cytop: grdp c+ipdp c→frdp c+ppi c | grdp c Geranyl diphosphate + ipdp c Isopentenyl diphosphate -> ppi c Diphosphate + frdp c Farnesyl diphosphate | cytosol | 2.5.1.10 | WP_004087914 or WP_012382601 or WP_011098351 | -
FRTT__cytop: frdp c+ipdp c→ppi c+ggdp c | frdp c Farnesyl diphosphate + ipdp c Isopentenyl diphosphate -> ggdp c Geranylgeranyl diphosphate C20H33O7P2 + ppi c Diphosphate | cytosol | 2.5.1.29 | WP_012382601 | -
DGGGPS__cytop: ggdp c+gggp c→ppi c+dgggp c | ggdp c Geranylgeranyl diphosphate C20H33O7P2 + gggp c (S)-3-O-geranylgeranylglyceryl phosphate -> ppi c Diphosphate + dgggp c Digeranylgeranylglyceryl phosphate | cytosol | - | - | -
CDGGGS__cytop: ctp c+h c+dgggp c→ppi c+cdgggp c | h c H+ + ctp c CTP C9H12N3O14P3 + dgggp c Digeranylgeranylglyceryl phosphate -> cdgggp c CDP-2,3-digeranylgeranyl-sn-glycerol + ppi c Diphosphate | cytosol | - | - | -
UDCPDPS__cytop: frdp c+8.0ipdp c→8.0ppi c+udcpdp c | frdp c Farnesyl diphosphate + 8 ipdp c Isopentenyl diphosphate -> 8 ppi c Diphosphate + udcpdp c Undecaprenyl diphosphate | cytosol | 2.5.1.31 | WP_012382601 | -
OCTDPS__cytop: frdp c+5.0ipdp c→octdp c+5.0ppi c | frdp c Farnesyl diphosphate + 5 ipdp c Isopentenyl diphosphate -> 5 ppi c Diphosphate + octdp c All-trans-Octaprenyl diphosphate | cytosol | 2.5.1.90 | WP_011098351 | -
PDX5PO2__cytop: nad c+pdx5p c→h c+nadh c+pydx5p c | nad c Nicotinamide adenine dinucleotide + pdx5p c Pyridoxine 5'-phosphate -> pydx5p c Pyridoxal 5'-phosphate + h c H+ + nadh c Nicotinamide adenine dinucleotide - reduced | cytosol | - | - | -
OPMEACPS__cytop: gmeACP c+h c+malACP c→ACP c+co2 c+opmeACP c | h c H+ + malACP c Malonyl-[acyl-carrier protein] + gmeACP c Glutaryl-[acyl-carrier protein] methyl ester -> co2 c CO2 CO2 + ACP c Acyl carrier protein + opmeACP c 3-Oxo-pimeloyl-[acyl-carrier protein] methyl ester | cytosol | - | WP_004088333 | -
ALCD19__cytop: glyald c+h c+nadh c⇌glyc c+nad c | h c H+ + nadh c Nicotinamide adenine dinucleotide - reduced + glyald c D-Glyceraldehyde <-> glyc c Glycerol + nad c Nicotinamide adenine dinucleotide | cytosol | 1.1.1.72, 1.1.1.21 | WP_004572843 or WP_004087154 or WP_004088345 | -
GLYK__cytop: atp c+glyc c→adp c+glyc3p c+h c | glyc c Glycerol + atp c ATP C10H12N5O13P3 -> adp c ADP C10H12N5O10P2 + h c H+ + glyc3p c Glycerol 3-phosphate | cytosol | 2.7.1.30 | WP_004089511 | -
14MHDAAD__cytop: h c+malACP c+14mhdACP c→ACP c+co2 c+16m3ohdACP c | h c H+ + malACP c Malonyl-[acyl-carrier protein] + 14mhdACP c 14-methyl-hexa-decanoyl-ACP -> co2 c CO2 CO2 + ACP c Acyl carrier protein + 16m3ohdACP c 16-methyl-3-oxo-hexa-decanoyl-ACP | cytosol | - | WP_011097568 and WP_004088333 | -
UAGDP__cytop: acgam1p c+h c+utp c→ppi c+uacgam c | utp c UTP C9H11N2O15P3 + h c H+ + acgam1p c N-Acetyl-D-glucosamine 1-phosphate -> uacgam c UDP-N-acetyl-D-glucosamine + ppi c Diphosphate | cytosol | 2.7.7.23 | WP_004087579 | -
UAGPT3__cytop: uacgam c+uagmda c→h c+uaagmda c+udp c | uacgam c UDP-N-acetyl-D-glucosamine + uagmda c Undecaprenyl-diphospho-N-acetylmuramoyl-L-alanyl-D-glutamyl-meso-2,6-diaminopimeloyl-D-alanyl-D-alanine -> uaagmda c Undecaprenyl-diphospho-N-acetylmuramoyl-(N-acetylglucosamine)-L-ala-D-glu-meso-2,6-diaminopimeloyl-D-ala-D-ala + h c H+ + udp c UDP C9H11N2O12P2 | cytosol | 2.4.1.227 | WP_004090609 | -
MTDACP__cytop: h c+malACP c+12methedec c→ACP c+co2 c+14m3ohdACP c | h c H+ + malACP c Malonyl-[acyl-carrier protein] + 12methedec c 12methedecACP c -> co2 c CO2 CO2 + ACP c Acyl carrier protein + 14m3ohdACP c 14-methyl-3-oxo-hexa-decanoyl-ACP | cytosol | - | WP_011097568 and WP_004088333 | -
3METHMCAC__cytop: h c+malACP c+isovACP c→ACP c+co2 c+5m3hhACP c | h c H+ + malACP c Malonyl-[acyl-carrier protein] + isovACP c Isovaleryl-ACP -> co2 c CO2 CO2 + ACP c Acyl carrier protein + 5m3hhACP c 5-methyl-3-oxo-hexanoyl-ACP | cytosol | - | WP_011097568 and WP_004088333 | -
GCCc_1__cytop: nad c+gcvHdhlip c⇌h c+nadh c+gcvhlipl c | nad c Nicotinamide adenine dinucleotide + gcvHdhlip c Dihydrolipolprotein (gcvH) <-> h c H+ + nadh c Nicotinamide adenine dinucleotide - reduced + gcvhlipl c GcvH N6-(lipoyl)lysine | cytosol | - | WP_004088445 and WP_004572888 | -
UPPDC2__cytop: 4.0h c+uppg1 c⇌4.0co2 c+cpppg1 c | 4 h c H+ + uppg1_c_Uroporphyrinogen I <-> cpppg1 c Coproporphyrinogen I + 4 co2 c CO2 CO2 | cytosol | 4.1.1.37 | WP_004087761 | -
16M3OP__cytop: h c+nadph c+16m3opACP c→nadp c+16m3hpACP c | h c H+ + nadph c Nicotinamide adenine dinucleotide phosphate - reduced + 16m3opACP c 16-methyl-3-oxo-pentadecanoyl-ACP -> 16m3hpACP c 16-methyl-3-hydroxy-pentadecanoyl-ACP + nadp c Nicotinamide adenine dinucleotide phosphate | cytosol | - | WP_004089947 or WP_004090592 or WP_004572945 or WP_004087912 or WP_004572794 | -
16M3HPAHL__cytop: 16m3hpACP c→h2o c+16mtp2eACP c | 16m3hpACP c 16-methyl-3-hydroxy-pentadecanoyl-ACP -> 16mtp2eACP c 16-methyl-trans-pentadec-2-enoyl-ACP NAD oxidoreductase A-specific + h2o c H2O H2O | cytosol | - | WP_004090967 | -
3OAS60__cytop: butACP c+h c+malACP c→3ohexACP c+ACP c+co2 c | h c H+ + malACP c Malonyl-[acyl-carrier protein] + butACP c Butyryl-ACP (n-C4:0ACP) -> 3ohexACP c 3-Oxohexanoyl-[acyl-carrier protein] + co2 c CO2 CO2 + ACP c Acyl carrier protein | cytosol | 2.3.1.86 | (WP_011097568 and WP_004088333) or WP_011097568 or WP_004088333 | -
3OAS120_2__cytop: dcaACP c+h c+malACP c→ACP c+co2 c+3oxddACP c | h c H+ + malACP c Malonyl-[acyl-carrier protein] + dcaACP c Decanoyl-ACP (n-C10:0ACP) -> co2 c CO2 CO2 + ACP c Acyl carrier protein + 3oxddACP c 3-oxododecanoyl-acp | cytosol | - | WP_011097568 and WP_004088333 | -
3OAS181__cytop: h c+hdeACP c+malACP c→3ocvac11eACP c+ACP c+co2 c | hdeACP c Cis-hexadec-9-enoyl-[acyl-carrier protein] (n-C16:1) + h c H+ + malACP c Malonyl-[acyl-carrier protein] -> co2 c CO2 CO2 + ACP c Acyl carrier protein + 3ocvac11eACP c 3-oxo-cis-vacc-11-enoyl-[acyl-carrier protein] | cytosol | 2.3.1.179 | WP_011097568 or WP_004088333 | -
3OAR181__cytop: 3ocvac11eACP c+h c+nadph c→3hcvac11eACP c+nadp c | h c H+ + nadph c Nicotinamide adenine dinucleotide phosphate - reduced + 3ocvac11eACP c 3-oxo-cis-vacc-11-enoyl-[acyl-carrier protein] -> 3hcvac11eACP c (R)-3-hydroxy-cis-vacc-11-enoyl-[acyl-carrier protein] + nadp c Nicotinamide adenine dinucleotide phosphate | cytosol | 1.1.1.100 | WP_004089947 or WP_004090592 or WP_004572945 or WP_004087912 or WP_004572794 | -
3HAD181__cytop: 3hcvac11eACP c→h2o c+t3c11vaceACP c | 3hcvac11eACP c (R)-3-hydroxy-cis-vacc-11-enoyl-[acyl-carrier protein] -> t3c11vaceACP c Trans-3-cis-11-vacceoyl-[acyl-carrier protein] + h2o c H2O H2O | cytosol | 4.2.1.61 | WP_004090967 | -
CSND__cytop: csn c+h c+h2o c→nh4 c+ura c | h c H+ + csn c Cytosine + h2o c H2O H2O -> ura c Uracil + nh4 c Ammonium | cytosol | 3.5.4.1 | WP_004089784 | -
CTPS1__cytop: atp c+nh4 c+utp c→adp c+ctp c+2.0h c+pi c | utp c UTP C9H11N2O15P3 + atp c ATP C10H12N5O13P3 + nh4 c Ammonium -> pi c Phosphate + adp c ADP C10H12N5O10P2 + 2 h c H+ + ctp c CTP C9H12N3O14P3 | cytosol | 6.3.4.2 | WP_011097969 | -
KDOCT2__cytop: ctp c+kdo c→ckdo c+ppi c | kdo c 3-Deoxy-D-manno-2-octulosonate + ctp c CTP C9H12N3O14P3 -> ppi c Diphosphate + ckdo c CMP-3-deoxy-D-manno-octulosonate | cytosol | 2.7.7.38 | WP_004084478 | -
MOAT__cytop: ckdo c+lipidA c→cmp c+h c+kdolipid4 c | lipidA c 2,3,2'3'-Tetrakis(beta-hydroxymyristoyl)-D-glucosaminyl-1,6-beta-D-glucosamine 1,4'-bisphosphate + ckdo c CMP-3-deoxy-D-manno-octulosonate -> h c H+ + cmp c CMP C9H12N3O8P + kdolipid4 c KDO-lipid IV(A) | cytosol | 2.4.99.12 | WP_004090203 | -
CYTK1__cytop: atp c+cmp c⇌adp c+cdp c | cmp c CMP C9H12N3O8P + atp c ATP C10H12N5O13P3 <-> adp c ADP C10H12N5O10P2 + cdp c CDP C9H12N3O11P2 | cytosol | 2.7.4.25, 2.7.4.14 | WP_004088168 | -
NDPK3__cytop: atp c+cdp c⇌adp c+ctp c | cdp c CDP C9H12N3O11P2 + atp c ATP C10H12N5O13P3 <-> adp c ADP C10H12N5O10P2 + ctp c CTP C9H12N3O14P3 | cytosol | 2.7.4.6 | WP_004089711 | -
PPNCL2__cytop: 4ppan c+ctp c+cys L c→4ppcys c+cmp c+h c+ppi c | 4ppan c D-4'-Phosphopantothenate + ctp c CTP C9H12N3O14P3 + cys L c L-Cysteine -> h c H+ + cmp c CMP C9H12N3O8P + ppi c Diphosphate + 4ppcys c N-((R)-4-Phosphopantothenoyl)-L-cysteine | cytosol | 6.3.2.5 | WP_004089072 | -
7MHS__cytop: cys L c+h c+nadh c+7ohp c→nad c+ser L c+7mhp c | h c H+ + nadh c Nicotinamide adenine dinucleotide - reduced + 7ohp c 7-oxoheptanoic acid + cys L c L-Cysteine -> 7mhp c 7-mercaptoheptanoic acid + nad c Nicotinamide adenine dinucleotide + ser L c L-Serine | cytosol | - | - | -
7MHTS__cytop: atp c+thr L c+7mhp c→adp c+h c+pi c+7mht c | thr L c L-Threonine + 7mhp c 7-mercaptoheptanoic acid + atp c ATP C10H12N5O13P3 -> pi c Phosphate + adp c ADP C10H12N5O10P2 + h c H+ + 7mht c 7-mercaptoheptanoylthreonine | cytosol | - | - | -
MHPGLUT2__cytop: ahcys c+h c+mhpglu c→amet c+hpglu c | ahcys c S-Adenosyl-L-homocysteine + h c H+ + mhpglu_c_5 Methyltetrahydropteroyltri L glutamate C25H36N8O12 -> hpglu_c_Tetrahydropteroyltri L glutamate C24H34N8O12 + amet c S-Adenosyl-L-methionine | cytosol | - | WP_004088673 | -
H4MPTS15__cytop: amet c+dmh2mpt c→ahcys c+h c+mmh2mpt c | dmh2mpt c Didemethylated 7,8-dihydromethanopterin + amet c S-Adenosyl-L-methionine -> ahcys c S-Adenosyl-L-homocysteine + h c H+ + mmh2mpt c Monomethylated 7,8-dihydromethanoterin | cytosol | - | - | -
MANAO__cytop: mana c+nad c⇌fruur c+h c+nadh c | nad c Nicotinamide adenine dinucleotide + mana c D-Mannonate <-> h c H+ + nadh c Nicotinamide adenine dinucleotide - reduced + fruur c D-Fructuronate | cytosol | 1.1.1.57 | - | -
GUI1__cytop: glcur c⇌fruur c | glcur c D-Glucuronate <-> fruur c D-Fructuronate | cytosol | 5.3.1.12 | - | -
S4FE4SR__cytop: fadh2 c+2.0h c+sufbcd 2fe2s2 c→fad c+sufbcd 4fe4s c | sufbcd 2fe2s2 c SufBCD with two bound [2Fe-2S] clusters + 2 h c H+ + fadh2 c Flavin adenine dinucleotide reduced -> fad c Flavin adenine dinucleotide oxidized + sufbcd 4fe4s c SufBCD with bound [4Fe-4S] cluster | cytosol | - | WP_004084883 and WP_004085935 | -
ACHBS__cytop: 2obut c+h c+pyr c→2ahbut c+co2 c | h c H+ + 2obut c 2-Oxobutanoate + pyr c Pyruvate -> co2 c CO2 CO2 + 2ahbut c (S)-2-Aceto-2-hydroxybutanoate | cytosol | 2.2.1.6 | WP_011097867 | -
NH4OHDs__cytop: h c+nh4oh c⇌h2o c+nh4 c | h c H+ + nh4oh c Ammonium hydroxide <-> h2o c H2O H2O + nh4 c Ammonium | cytosol | - | - | -
ANS2__cytop: chor c+nh4 c→anth c+h c+h2o c+pyr c | chor c Chorismate + nh4 c Ammonium -> anth c Anthranilate + h c H+ + pyr c Pyruvate + h2o c H2O H2O | cytosol | 4.1.3.27 | WP_004572824 and WP_011098319 | -
ANPRT__cytop: anth c+prpp c→ppi c+pran c | anth c Anthranilate + prpp c 5-Phospho-alpha-D-ribose 1-diphosphate -> pran c N-(5-Phospho-D-ribosyl)anthranilate + ppi c Diphosphate | cytosol | 2.4.2.18 | WP_011097956 | -
PRAIi__cytop: pran c→2cpr5p c | pran c N-(5-Phospho-D-ribosyl)anthranilate -> 2cpr5p c 1-(2-Carboxyphenylamino)-1-deoxy-D-ribulose 5-phosphate | cytosol | 5.3.1.24 | WP_004087917 | -
3OAS161__cytop: h c+malACP c+tdeACP c→3ocpalm9eACP c+ACP c+co2 c | h c H+ + malACP c Malonyl-[acyl-carrier protein] + tdeACP c Cis-tetradec-7-enoyl-[acyl-carrier protein] (n-C14:1) -> 3ocpalm9eACP c 3-oxo-cis-palm-9-eoyl-[acyl-carrier protein] + co2 c CO2 CO2 + ACP c Acyl carrier protein | cytosol | 2.3.1.41 | WP_011097568 or WP_004088333 | -
3OAR161__cytop: 3ocpalm9eACP c+h c+nadph c→3hcpalm9eACP c+nadp c | h c H+ + nadph c Nicotinamide adenine dinucleotide phosphate - reduced + 3ocpalm9eACP c 3-oxo-cis-palm-9-eoyl-[acyl-carrier protein] -> 3hcpalm9eACP c (R)-3-hydroxy-cis-palm-9-eoyl-[acyl-carrier protein] + nadp c Nicotinamide adenine dinucleotide phosphate | cytosol | 1.1.1.100 | WP_004089947 or WP_004090592 or WP_004572945 or WP_004087912 or WP_004572794 | -
3HAD161__cytop: 3hcpalm9eACP c→h2o c+t3c9palmeACP c | 3hcpalm9eACP c (R)-3-hydroxy-cis-palm-9-eoyl-[acyl-carrier protein] -> h2o c H2O H2O + t3c9palmeACP c Trans-3-cis-9-palmitoleoyl-[acyl-carrier protein] | cytosol | 4.2.1.61 | WP_004090967 | -
OMPDC__cytop: h c+orot5p c→co2 c+ump c | h c H+ + orot5p c Orotidine 5'-phosphate -> co2 c CO2 CO2 + ump c UMP C9H11N2O9P | cytosol | 4.1.1.23 | WP_080502623 | -
PAPT__cytop: udcpp c+uamaglaa c⇌ump c+updpamaglaa c | udcpp c Undecaprenyl phosphate + uamaglaa c UDP-N-acetyl-alpha-D-muramoyl-L-alanyl-gamma-D-glutamyl-L-lysyl-D-alanyl-D-alanine <-> updpamaglaa c Undecaprenyl-diphospho-N-acetylmuramoyl-L-alanyl-gamma-D-glutamyl-L-lysyl- D-alanyl-D-alanine + ump c UMP C9H11N2O9P | cytosol | - | WP_011098240 | -
UMPK__cytop: atp c+ump c⇌adp c+udp c | atp c ATP C10H12N5O13P3 + ump c UMP C9H11N2O9P <-> adp c ADP C10H12N5O10P2 + udp c UDP C9H11N2O12P2 | cytosol | 2.7.4.22, 2.7.4.14, 2.7.4.4 | WP_004088168 or WP_004088756 | -
NDPK2__cytop: atp c+udp c⇌adp c+utp c | udp c UDP C9H11N2O12P2 + atp c ATP C10H12N5O13P3 <-> utp c UTP C9H11N2O15P3 + adp c ADP C10H12N5O10P2 | cytosol | 2.7.4.6 | WP_004089711 | -
NTPP8__cytop: h2o c+utp c→h c+ppi c+ump c | utp c UTP C9H11N2O15P3 + h2o c H2O H2O -> h c H+ + ppi c Diphosphate + ump c UMP C9H11N2O9P | cytosol | 3.6.1.8, 3.6.1.9 | WP_011097995 | -
MCSNAH__cytop: h c+h2o c+5mcsn c→nh4 c+thym c | h c H+ + 5mcsn c 5-Methylcytosine + h2o c H2O H2O -> thym c Thymine C5H6N2O2 + nh4 c Ammonium | cytosol | 3.5.4.1 | WP_004089784 | -
GCVHLNA__cytop: nh4 c+gcvHL c→h c+gcvHL nh3 c | gcvHL c Gcvh-L protein + nh4 c Ammonium -> h c H+ + gcvHL nh3 c Ammonium bound gcvh-L protein | cytosol | - | - | -
14MTACPM__cytop: h c+malACP c+14mpACP c→ACP c+co2 c+16m3opACP c | h c H+ + 14mpACP c 14-methyl-pentadecanoyl-ACP + malACP c Malonyl-[acyl-carrier protein] -> co2 c CO2 CO2 + ACP c Acyl carrier protein + 16m3opACP c 16-methyl-3-oxo-pentadecanoyl-ACP | cytosol | - | WP_011097568 and WP_004088333 | -
13MTDAM__cytop: h c+malACP c+13mtdACP c→ACP c+co2 c+15m3ohdACP c | h c H+ + malACP c Malonyl-[acyl-carrier protein] + 13mtdACP c 13-methyl-tetra-decanoyl-ACP -> co2 c CO2 CO2 + ACP c Acyl carrier protein + 15m3ohdACP c 15-methyl-3-oxo-hexa-decanoyl-ACP | cytosol | - | WP_011097568 and WP_004088333 | -
OGMEACPS__cytop: h c+malACP c+malcoame c→co2 c+coa c+ogmeACP c | h c H+ + malACP c Malonyl-[acyl-carrier protein] + malcoame c Malonyl-CoA methyl ester -> co2 c CO2 CO2 + ogmeACP c 3-Oxo-glutaryl-[acyl-carrier protein] methyl ester + coa c Coenzyme A | cytosol | - | WP_011097568 | -
3OAS180__cytop: h c+malACP c+palmACP c→3ooctdACP c+ACP c+co2 c | h c H+ + malACP c Malonyl-[acyl-carrier protein] + palmACP c Palmitoyl-ACP (n-C16:0ACP) -> 3ooctdACP c 3-Oxooctadecanoyl-[acyl-carrier protein] + co2 c CO2 CO2 + ACP c Acyl carrier protein | cytosol | 2.3.1.41 | WP_011097568 or WP_004088333 | -
AKSDC__cytop: h c+2ood c→co2 c+7ohp c | h c H+ + 2ood c 2-oxooctanedioic acid -> co2 c CO2 CO2 + 7ohp c 7-oxoheptanoic acid | cytosol | - | - | -
ISOGL3P__cytop: h c+malACP c+isobutACP c→ACP c+co2 c+4m3opACP c | h c H+ + malACP c Malonyl-[acyl-carrier protein] + isobutACP c Isobutyryl-ACP -> co2 c CO2 CO2 + ACP c Acyl carrier protein + 4m3opACP c 4-methyl-3-oxo-pentanoyl-ACP | cytosol | - | WP_011097568 and WP_004088333 | -
KAS15__cytop: accoa c+h c+malACP c→actACP c+co2 c+coa c | accoa c Acetyl-CoA + h c H+ + malACP c Malonyl-[acyl-carrier protein] -> actACP c Acetoacetyl-ACP + co2 c CO2 CO2 + coa c Coenzyme A | cytosol | 2.3.1.180 | (WP_011097568 and WP_004088333) or WP_011097568 or WP_004088333 | -
IPMD2__cytop: h c+2ip3os c→4mop c+co2 c | h c H+ + 2ip3os c (2S)-2-isopropyl-3-oxosuccinate -> co2 c CO2 CO2 + 4mop c 4-Methyl-2-oxopentanoate | cytosol | - | - | -
G5SD__cytop: glu5p c+h c+nadph c→glu5sa c+nadp c+pi c | glu5p c L-Glutamate 5-phosphate + h c H+ + nadph c Nicotinamide adenine dinucleotide phosphate - reduced -> pi c Phosphate + nadp c Nicotinamide adenine dinucleotide phosphate + glu5sa c L-Glutamate 5-semialdehyde | cytosol | 1.2.1.41 | WP_012382634 | -
NADH10__cytop: h c+mqn8 c+nadh c→mql8 c+nad c | h c H+ + nadh c Nicotinamide adenine dinucleotide - reduced + mqn8 c Menaquinone 8 -> mql8 c Menaquinol 8 + nad c Nicotinamide adenine dinucleotide | cytosol | - | WP_011097876 | -
IMPD__cytop: h2o c+imp c+nad c→h c+nadh c+xmp c | imp c IMP C10H11N4O8P + nad c Nicotinamide adenine dinucleotide + h2o c H2O H2O -> h c H+ + nadh c Nicotinamide adenine dinucleotide - reduced + xmp c Xanthosine 5'-phosphate | cytosol | 1.1.1.205 | WP_011097971 | -
PYK__cytop: adp c+h c+pep c→atp c+pyr c | adp c ADP C10H12N5O10P2 + h c H+ + pep c Phosphoenolpyruvate -> pyr c Pyruvate + atp c ATP C10H12N5O13P3 | cytosol | 2.7.1.40 | WP_011098147 | -
PPS__cytop: atp c+h2o c+pyr c→amp c+2.0h c+pep c+pi c | pyr c Pyruvate + atp c ATP C10H12N5O13P3 + h2o c H2O H2O -> amp c AMP C10H12N5O7P + pi c Phosphate + 2 h c H+ + pep c Phosphoenolpyruvate | cytosol | 2.7.9.2 | WP_011097964 | -
3OAS160_2__cytop: h c+malACP c+myrsACP c→ACP c+co2 c+3oxhdACP c | h c H+ + malACP c Malonyl-[acyl-carrier protein] + myrsACP c Myristoyl-ACP (n-C14:0ACP) -> co2 c CO2 CO2 + ACP c Acyl carrier protein + 3oxhdACP c 3-oxohexadecanoyl-acp | cytosol | - | WP_011097568 and WP_004088333 | -
TRDR__cytop: h c+nadph c+trdox c→nadp c+trdrd c | h c H+ + nadph c Nicotinamide adenine dinucleotide phosphate - reduced + trdox c Oxidized thioredoxin -> nadp c Nicotinamide adenine dinucleotide phosphate + trdrd c Reduced thioredoxin | cytosol | 1.6.4.5, 1.8.1.9 | WP_011098370 | -
ACSERHS__cytop: acser c+trdrd c+tsul c⇌ac c+cys L c+so3 c+trdox c | acser c O-Acetyl-L-serine + tsul c Thiosulfate + trdrd c Reduced thioredoxin <-> ac c Acetate + trdox c Oxidized thioredoxin + cys L c L-Cysteine + so3 c Sulfite | cytosol | - | WP_004090730 | -
SMTZS__cytop: cys L c+2saa c→h2o c+2tcc c | 2saa c 2-sulfoacetaldehyde + cys L c L-Cysteine -> 2tcc c 2-(sulfomethyl)thiazolidine-4-carboxylic acid + h2o c H2O H2O | cytosol | - | - | -
CYSTRS__cytop: atp c+cys L c+trnacys c→amp c+cystrna c+ppi c | trnacys c TRNA(Cys) + atp c ATP C10H12N5O13P3 + cys L c L-Cysteine -> amp c AMP C10H12N5O7P + cystrna c L-Cysteinyl-tRNA(Cys) + ppi c Diphosphate | cytosol | 6.1.1.15, 6.1.1.16 | WP_004089213 | -
CYSDS__cytop: cys L c+h2o c→h2s c+nh4 c+pyr c | cys L c L-Cysteine + h2o c H2O H2O -> pyr c Pyruvate + h2s c Hydrogen sulfide + nh4 c Ammonium | cytosol | 4.4.1.8, 4.4.1.1, 4.4.1.28 | WP_042466345 | -
CYSS__cytop: acser c+h2s c→ac c+cys L c+h c | acser c O-Acetyl-L-serine + h2s c Hydrogen sulfide -> ac c Acetate + h c H+ + cys L c L-Cysteine | cytosol | 2.5.1.65, 2.5.1.47 | WP_004090730 | -
PPNCL__cytop: 4ppan c+ctp c+cys L c→4ppcys c+cdp c+h c+pi c | 4ppan c D-4'-Phosphopantothenate + ctp c CTP C9H12N3O14P3 + cys L c L-Cysteine -> pi c Phosphate + h c H+ + cdp c CDP C9H12N3O11P2 + 4ppcys c N-((R)-4-Phosphopantothenoyl)-L-cysteine | cytosol | 6.3.2.5 | WP_004089072 | -
8MDAM__cytop: h c+malACP c+8mdACP c→3oddecACP c+ACP c+co2 c | h c H+ + malACP c Malonyl-[acyl-carrier protein] + 8mdACP c 8-methyl-decanoyl-ACP -> co2 c CO2 CO2 + ACP c Acyl carrier protein + 3oddecACP c 3-Oxododecanoyl-[acyl-carrier protein] | cytosol | - | WP_011097568 and WP_004088333 | -
AIRCr__cytop: air c+co2 c⇌5aizc c+h c | co2 c CO2 CO2 + air c 5-amino-1-(5-phospho-D-ribosyl)imidazole <-> h c H+ + 5aizc c 5-amino-1-(5-phospho-D-ribosyl)imidazole-4-carboxylate | cytosol | 4.1.1.21 | WP_004087936 | -
GLGC__cytop: atp c+g1p c+h c→adpglc c+ppi c | h c H+ + g1p c D-Glucose 1-phosphate + atp c ATP C10H12N5O13P3 -> ppi c Diphosphate + adpglc c ADPglucose C16H23N5O15P2 | cytosol | 2.7.7.27 | WP_012382701 | -
E4PD__cytop: e4p c+h2o c+nad c⇌4per c+2.0h c+nadh c | nad c Nicotinamide adenine dinucleotide + h2o c H2O H2O + e4p c D-Erythrose 4-phosphate <-> 2 h c H+ + nadh c Nicotinamide adenine dinucleotide - reduced + 4per c 4-Phospho-D-erythronate | cytosol | 1.2.1.72 | WP_011098139 | -
15MHDAAD__cytop: h c+malACP c+15mhdACP c→ACP c+co2 c+17m3ohdACP c | 15mhdACP c 15-methyl-hexa-decanoyl-ACP + h c H+ + malACP c Malonyl-[acyl-carrier protein] -> co2 c CO2 CO2 + ACP c Acyl carrier protein + 17m3ohdACP c 17-methyl-3-oxo-hexa-decanoyl-ACP | cytosol | - | WP_011097568 and WP_004088333 | -
MAN1PT2__cytop: gdp c+h c+man1p c→gdpmann c+pi c | gdp c GDP C10H12N5O11P2 + h c H+ + man1p c D-Mannose 1-phosphate -> pi c Phosphate + gdpmann c GDP-D-mannose | cytosol | 2.7.7.22 | WP_004086550 | -
GMAND__cytop: gdpmann c→gdpddman c+h2o c | gdpmann c GDP-D-mannose -> gdpddman c GDP-4-dehydro-6-deoxy-D-mannose + h2o c H2O H2O | cytosol | 4.2.1.47 | WP_004083544 | -
GLUSz__cytop: akg c+gln L c+2.0h c+fdxr 42 c→2.0glu L c+fdxo 42 c | akg c 2-Oxoglutarate + 2 h c H+ + fdxr 42 c Ferredoxin (reduced form 4:2) + gln L c L-Glutamine -> fdxo 42 c Ferredoxin (oxidized form 4:2) + 2 glu L c L-Glutamate | cytosol | - | WP_004087265 | -
HSTPT__cytop: glu L c+imacp c→akg c+hisp c | glu L c L-Glutamate + imacp c 3-(Imidazol-4-yl)-2-oxopropyl phosphate -> akg c 2-Oxoglutarate + hisp c L-Histidinol phosphate | cytosol | 2.6.1.9 | WP_011097923 | -
NALN6_1__cytop: akg c+nal2a6o c→glu L c+n6all26d c | nal2a6o c N-Acetyl-L-2-amino-6-oxopimelate + akg c 2-Oxoglutarate -> glu L c L-Glutamate + n6all26d c N6-Acetyl-LL-2,6-diaminoheptanedioate | cytosol | - | WP_004087643 or WP_004087872 | -
PHETA1__cytop: akg c+phe L c⇌glu L c+phpyr c | akg c 2-Oxoglutarate + phe L c L-Phenylalanine <-> phpyr c Phenylpyruvate + glu L c L-Glutamate | cytosol | 2.6.1.57, 2.6.1.5, 2.6.1.1, 2.6.1.9 | WP_004087643 or WP_004087872 | -
ABTA__cytop: 4abut c+akg c→glu L c+sucsal c | 4abut c 4-Aminobutanoate + akg c 2-Oxoglutarate -> sucsal c Succinic semialdehyde + glu L c L-Glutamate | cytosol | 2.6.1.19 | WP_172632645 or WP_004084369 | -
HISTP__cytop: h2o c+hisp c→histd c+pi c | hisp c L-Histidinol phosphate + h2o c H2O H2O -> pi c Phosphate + histd c L-Histidinol | cytosol | 3.1.3.15 | WP_004572927 | -
HISTD__cytop: h2o c+histd c+2.0nad c→3.0h c+his L c+2.0nadh c | histd c L-Histidinol + 2 nad c Nicotinamide adenine dinucleotide + h2o c H2O H2O -> 3 h c H+ + 2 nadh c Nicotinamide adenine dinucleotide - reduced + his L c L-Histidine | cytosol | 1.1.1.23 | WP_004090471 | -
DHPPDA__cytop: h c+h2o c+25dhpp c→5apru c+nh4 c | h c H+ + 25dhpp c 2 5 Diamino 6 hydroxy 4 5 phosphoribosylamino pyrimidine C9H14N5O8P + h2o c H2O H2O -> 5apru c 5-Amino-6-(5'-phosphoribosylamino)uracil + nh4 c Ammonium | cytosol | - | WP_004083473 | -
PPNDH__cytop: h c+pphn c→co2 c+h2o c+phpyr c | h c H+ + pphn c Prephenate -> phpyr c Phenylpyruvate + co2 c CO2 CO2 + h2o c H2O H2O | cytosol | 4.2.1.91, 4.2.1.51 | WP_004090404 | -
P5CRx__cytop: 1pyr5c c+2.0h c+nadh c→nad c+pro L c | 2 h c H+ + nadh c Nicotinamide adenine dinucleotide - reduced + 1pyr5c c 1-Pyrroline-5-carboxylate -> pro L c L-Proline + nad c Nicotinamide adenine dinucleotide | cytosol | 1.5.1.2, 1.5.99.8 | WP_011097910 | -